One subsystem of Path2Models BMID000000141740, a genome-scale metabolic model of Catenulispora acidiphila (strain DSM 44928 / NRRL B-24433 / NBRC 102108 / JCM 14897): 26 reactions and 43 genes.
The model assigns no subsystems; reactions are grouped by the KEGG pathway of their KEGG reaction, so a group may be only a fragment of its pathway. Arrows are two-way because the pipeline did not curate directions.

1. butanoyl-CoA:acetyl-CoA C-butanoyltransferase, EC 2.3.1.155, 2.3.1.16, 2.3.1.9
   CoA + 3-oxohexanoyl-CoA ⇌ acetyl-CoA(4-) + butanoyl-CoA  (intracellular)
   Genes: Caci_0639 or Caci_1259 or Caci_1370 or Caci_1568 or Caci_3092 or Caci_5262 or Caci_5352 or Caci_6777

2. Hexanoyl-CoA:acetyl-CoA C-acyltransferase, EC 2.3.1.155, 2.3.1.16, 2.3.1.9
   CoA + 3-oxooctanoyl-CoA ⇌ acetyl-CoA(4-) + hexanoyl-CoA  (intracellular)
   Genes: Caci_6777

3. Octanoyl-CoA:acetyl-CoA C-acyltransferase, EC 2.3.1.155, 2.3.1.16, 2.3.1.9
   CoA + 3-oxodecanoyl-CoA ⇌ acetyl-CoA(4-) + octanoyl-CoA(4-)  (intracellular)
   Genes: Caci_6777

4. Decanoyl-CoA:acetyl-CoA C-acyltransferase, EC 2.3.1.155, 2.3.1.16, 2.3.1.9
   CoA + 3-oxolauroyl-CoA ⇌ acetyl-CoA(4-) + decanoyl-CoA  (intracellular)
   Genes: Caci_6777

5. Lauroyl-CoA:acetyl-CoA C-acyltransferase, EC 2.3.1.155, 2.3.1.16, 2.3.1.9
   CoA + 3-oxotetradecanoyl-CoA ⇌ acetyl-CoA(4-) + lauroyl-CoA(4-)  (intracellular)
   Genes: Caci_6777

6. myristoyl-CoA:acetylCoA C-myristoyltransferase, EC 2.3.1.155, 2.3.1.16, 2.3.1.9
   CoA + 3-oxopalmitoyl-CoA(4-) ⇌ acetyl-CoA(4-) + myristoyl-CoA(4-)  (intracellular)
   Genes: Caci_6777

7. trans-Tetradec-2-enoyl-CoA reductase, EC 1.3.1.38, 1.3.1.8
   H(+) + NADPH + trans-tetradec-2-enoyl-CoA ⇌ myristoyl-CoA(4-) + NADP(+)  (intracellular)
   Genes: Caci_1151 or Caci_1354 or Caci_2118 or Caci_3363 or Caci_4432 or Caci_5263 or Caci_6321

8. hexadecanoyl-CoA:NADP+ trans-2-oxidoreductase, EC 1.3.1.38, 1.3.1.8
   H(+) + (E)-hexadec-2-enoyl-CoA + NADPH ⇌ NADP(+) + palmitoyl-CoA  (intracellular)
   Genes: Caci_1151 or Caci_1354 or Caci_2118 or Caci_3363 or Caci_4432 or Caci_5263 or Caci_6321

9. trans-Dodec-2-enoyl-CoA reductase, EC 1.3.1.38, 1.3.1.8
   H(+) + NADPH + trans-dodec-2-enoyl-CoA(4-) ⇌ lauroyl-CoA(4-) + NADP(+)  (intracellular)
   Genes: Caci_1151 or Caci_1354 or Caci_2118 or Caci_3363 or Caci_4432 or Caci_5263 or Caci_6321

10. trans-Dec-2-enoyl-CoA reductase, EC 1.3.1.38, 1.3.1.8
   H(+) + trans-dec-2-enoyl-CoA + NADPH ⇌ decanoyl-CoA + NADP(+)  (intracellular)
   Genes: Caci_1151 or Caci_1354 or Caci_2118 or Caci_3363 or Caci_4432 or Caci_5263 or Caci_6321

11. trans-Oct-2-enoyl-CoA reductase, EC 1.3.1.38, 1.3.1.8
   H(+) + NADPH + trans-oct-2-enoyl-CoA ⇌ octanoyl-CoA(4-) + NADP(+)  (intracellular)
   Genes: Caci_1151 or Caci_1354 or Caci_2118 or Caci_3363 or Caci_4432 or Caci_5263 or Caci_6321

12. trans-Hex-2-enoyl-CoA reductase, EC 1.3.1.38, 1.3.1.8
   H(+) + NADPH + trans-hex-2-enoyl-CoA ⇌ NADP(+) + hexanoyl-CoA  (intracellular)
   Genes: Caci_1151 or Caci_1354 or Caci_2118 or Caci_3363 or Caci_4432 or Caci_5263 or Caci_6321

13. acyl-CoA:NADP+ 2-oxidoreductase, EC 1.3.1.37, 1.3.1.38, 1.3.1.8, 1.3.1.93
   H(+) + trans-2,3-didehydroacyl-CoA + NADPH ⇌ acyl-CoA + NADP(+)  (intracellular)
   Genes: MetaCyc_GI6Z_1264_MONOMER

14. Palmitoyl-CoA hydrolase, EC 3.1.2.2, 3.1.2.22
   H2O + palmitoyl-CoA ⇌ H(+) + palmitate + CoA  (intracellular)
   Genes: Caci_4768 or Caci_3115 or Caci_4379 or Caci_6067 or Caci_6769 or MetaCyc_GI6Z_3181_MONOMER or MetaCyc_GI6Z_4798_MONOMER

15. (S)-hydroxyhexanoyl-CoA:NAD+ oxidoreductase, EC 1.1.1.211, 1.1.1.35
   H(+) + NADH(2-) + 3-oxohexanoyl-CoA ⇌ (S)-3-hydroxyhexanoyl-CoA + NAD(+)  (intracellular)
   Genes: Caci_5261

16. (S)-Hydroxyhexanoyl-CoA hydro-lyase, EC 4.2.1.-, 4.2.1.17, 4.2.1.74
   H2O + trans-hex-2-enoyl-CoA ⇌ (S)-3-hydroxyhexanoyl-CoA  (intracellular)
   Genes: Caci_1381 or Caci_4435 or Caci_5261 or Caci_5303 or Caci_6186

17. (S)-hydroxyoctanoyl-CoA:NAD+ oxidoreductase, EC 1.1.1.211, 1.1.1.35
   H(+) + NADH(2-) + 3-oxooctanoyl-CoA ⇌ (S)-3-hydroxyoctanoyl-CoA + NAD(+)  (intracellular)
   Genes: Caci_5261

18. (S)-Hydroxyoctanoyl-CoA hydro-lyase, EC 4.2.1.17, 4.2.1.74
   H2O + trans-oct-2-enoyl-CoA ⇌ (S)-3-hydroxyoctanoyl-CoA  (intracellular)
   Genes: Caci_1381 or Caci_4435 or Caci_5261 or Caci_5303 or Caci_6186

19. (S)-hydroxydecanoyl-CoA:NAD+ oxidoreductase, EC 1.1.1.211, 1.1.1.35
   H(+) + NADH(2-) + 3-oxodecanoyl-CoA ⇌ (S)-3-hydroxydecanoyl-CoA + NAD(+)  (intracellular)
   Genes: Caci_5261

20. (S)-Hydroxydecanoyl-CoA hydro-lyase, EC 4.2.1.17, 4.2.1.74
   H2O + trans-dec-2-enoyl-CoA ⇌ (S)-3-hydroxydecanoyl-CoA  (intracellular)
   Genes: Caci_1381 or Caci_4435 or Caci_5261 or Caci_5303 or Caci_6186 or MetaCyc_GI6Z_1159_MONOMER or MetaCyc_GI6Z_1293_MONOMER or MetaCyc_GI6Z_1396_MONOMER or MetaCyc_GI6Z_2299_MONOMER or MetaCyc_GI6Z_2622_MONOMER or MetaCyc_GI6Z_4465_MONOMER or MetaCyc_GI6Z_5259_MONOMER or MetaCyc_GI6Z_5333_MONOMER or MetaCyc_GI6Z_5556_MONOMER or MetaCyc_GI6Z_6225_MONOMER or MetaCyc_GI6Z_7988_MONOMER or MetaCyc_GI6Z_7997_MONOMER or MetaCyc_GI6Z_8820_MONOMER or MetaCyc_GI6Z_8826_MONOMER or MetaCyc_GI6Z_8924_MONOMER

21. (S)-3-hydroxydodecanoyl-CoA:NAD+ oxidoreductase, EC 1.1.1.211, 1.1.1.35
   H(+) + NADH(2-) + 3-oxolauroyl-CoA ⇌ (S)-3-hydroxylauroyl-CoA + NAD(+)  (intracellular)
   Genes: Caci_5261

22. (S)-3-Hydroxydodecanoyl-CoA hydro-lyase, EC 4.2.1.17, 4.2.1.74
   H2O + trans-dodec-2-enoyl-CoA(4-) ⇌ (S)-3-hydroxylauroyl-CoA  (intracellular)
   Genes: Caci_1381 or Caci_4435 or Caci_5261 or Caci_5303 or Caci_6186

23. (S)-3-Hydroxytetradecanoyl-CoA:NAD+ oxidoreductase, EC 1.1.1.211, 1.1.1.35
   H(+) + NADH(2-) + 3-oxotetradecanoyl-CoA ⇌ (S)-3-hydroxytetradecanoyl-CoA + NAD(+)  (intracellular)
   Genes: Caci_5261

24. (S)-3-Hydroxytetradecanoyl-CoA hydro-lyase, EC 4.2.1.17, 4.2.1.74
   H2O + trans-tetradec-2-enoyl-CoA ⇌ (S)-3-hydroxytetradecanoyl-CoA  (intracellular)
   Genes: Caci_1381 or Caci_4435 or Caci_5261 or Caci_5303 or Caci_6186

25. (S)-3-Hydroxyhexadecanoyl-CoA:NAD+ oxidoreductase, EC 1.1.1.211, 1.1.1.35
   H(+) + NADH(2-) + 3-oxopalmitoyl-CoA(4-) ⇌ NAD(+) + (S)-3-hydroxypalmitoyl-CoA  (intracellular)
   Genes: Caci_5261

26. (S)-3-Hydroxyhexadecanoyl-CoA hydro-lyase, EC 4.2.1.17, 4.2.1.74
   H2O + (E)-hexadec-2-enoyl-CoA ⇌ (S)-3-hydroxypalmitoyl-CoA  (intracellular)
   Genes: Caci_1381 or Caci_4435 or Caci_5261 or Caci_5303 or Caci_6186

Genes: Caci_0639, Caci_1259, Caci_1370, Caci_1568, Caci_3092, Caci_5262, Caci_5352, Caci_6777, Caci_5261, Caci_1381, Caci_4435, Caci_5303, Caci_6186, MetaCyc_GI6Z_1159_MONOMER, MetaCyc_GI6Z_1293_MONOMER, MetaCyc_GI6Z_1396_MONOMER, MetaCyc_GI6Z_2299_MONOMER, MetaCyc_GI6Z_2622_MONOMER, MetaCyc_GI6Z_4465_MONOMER, MetaCyc_GI6Z_5259_MONOMER, MetaCyc_GI6Z_5333_MONOMER, MetaCyc_GI6Z_5556_MONOMER, MetaCyc_GI6Z_6225_MONOMER, MetaCyc_GI6Z_7988_MONOMER, MetaCyc_GI6Z_7997_MONOMER, MetaCyc_GI6Z_8820_MONOMER, MetaCyc_GI6Z_8826_MONOMER, MetaCyc_GI6Z_8924_MONOMER, Caci_4768, Caci_3115, Caci_4379, Caci_6067, Caci_6769, MetaCyc_GI6Z_3181_MONOMER, MetaCyc_GI6Z_4798_MONOMER, Caci_1151, Caci_1354, Caci_2118, Caci_3363, Caci_4432, Caci_5263, Caci_6321, MetaCyc_GI6Z_1264_MONOMER

Subsystem: Fatty acid elongation